One subsystem of Latilactobacillus_curvatus_ELA204023_testmultiplegenomes (TheMEMOLab/SalmonMicrobialGenomeAtlas_SMGA), a genome-scale metabolic model of Latilactobacillus curvatus: 3 reactions and 1 gene.

- H2O + 1D-myo-inositol 1-phosphate(2-) → myo-inositol + phosphate in the cytosol. Myo-Inositol 1-Phosphatase (EC 3.1.3.25), encoded by Latilactobacillus_curvatus_ELA204023__testmultiplegenomes.RAST.CDS.828.
- H2O + 1D-myo-inositol 3-phosphate(2-) → myo-inositol + phosphate in the cytosol. Myo-Inositol 3-Phosphatase (EC 3.1.3.25), encoded by Latilactobacillus_curvatus_ELA204023__testmultiplegenomes.RAST.CDS.828.
- H2O + 1D-myo-inositol 4-phosphate(2-) → myo-inositol + phosphate in the cytosol. Myo-Inositol 4-Phosphatase (EC 3.1.3.25), encoded by Latilactobacillus_curvatus_ELA204023__testmultiplegenomes.RAST.CDS.828.

Subsystem: Inositol phosphate metabolism